Cardiolipin Biosynthesis CL(i-12:0/13:0/i-14:0/a-21:0) (SMP0670037)

Organism: Rattus norvegicus
Category: Metabolite Pathway / Metabolic
Propagated by homology from SMP0228177

Description
Cardiolipin (CL) is an important component of the inner mitochondrial membrane where it constitutes about 20% of the total lipid composition. It is essential for the optimal function of numerous enzymes that are involved in mitochondrial energy metabolism (Wikipedia). Cardiolipin biosynthesis occurs mainly in the mitochondria, but there also exists an alternative synthesis route for CDP-diacylglycerol that takes place in the endoplasmic reticulum. This second route may supplement this pathway. All membrane-localized enzymes are coloured dark green in the image. First, dihydroxyacetone phosphate (or glycerone phosphate) from glycolysis is used by the cytosolic enzyme glycerol-3-phosphate dehydrogenase [NAD(+)] to synthesize sn-glycerol 3-phosphate. Second, the mitochondrial outer membrane enzyme glycerol-3-phosphate acyltransferase esterifies an acyl-group to the sn-1 position of sn-glycerol 3-phosphate to form 1-acyl-sn-glycerol 3-phosphate (lysophosphatidic acid or LPA). Third, the enzyme 1-acyl-sn-glycerol-3-phosphate acyltransferase converts LPA into phosphatidic acid (PA or 1,2-diacyl-sn-glycerol 3-phosphate) by esterifying an acyl-group to the sn-2 position of the glycerol backbone. PA is then transferred to the inner mitochondrial membrane to continue cardiolipin synthesis. Fourth, magnesium-dependent phosphatidate cytidylyltransferase catalyzes the conversion of PA into CDP-diacylglycerol. Fifth, CDP-diacylglycerol--glycerol-3-phosphate 3-phosphatidyltransferase synthesizes phosphatidylglycerophosphate (PGP). Sixth, phosphatidylglycerophosphatase and protein-tyrosine phosphatase dephosphorylates PGP to form phosphatidylglycerol (PG). Last, cardiolipin synthase catalyzes the synthesis of cardiolipin by transferring a phosphatidyl group from a second CDP-diacylglycerol to PG. It requires a divalent metal cation cofactor.

References
PMID 15057822, PMID 22673903, PMID 15489334, PMID 15632090